Arginine and proline metabolism in an organism or community that the file does not name
Subsystem of NT5072 (franciscozorrilla/melanie_screen_GEMs), a genome-scale metabolic model of an organism or community that the file does not name. It holds 9 reactions and 8 genes.
The model file names no subsystems; reactions are grouped by the subsystem or pathway that their identifiers have in BiGG, VMH, KEGG or MetaCyc, so a group may be only a fragment of its pathway.

reaction | equation | compartment | EC | gene rule | PMID
CBPS: Carbamoyl-phosphate synthase (glutamine-hydrolysing) | 2 ATP + L-Glutamine + H2O + Bicarbonate -> 2 ADP + Carbamoyl phosphate + L-Glutamate + 2 H+ + Phosphate | cytosol | 6.3.5.5 | NZ_JVGP01000013_1_20 or (NZ_JVGP01000013_1_20 and NZ_JVGP01000013_1_21) | -
OCBT: Ornithine carbamoyltransferase | Carbamoyl phosphate + Ornithine <-> L-Citrulline + H+ + Phosphate | cytosol | 2.1.3.3 | NZ_JVGP01000029_1_7 | -
ARGSS: Argininosuccinate synthase | L-Aspartate + ATP + L-Citrulline -> AMP + N(omega)-(L-Arginino)succinate + H+ + Diphosphate | cytosol | 6.3.4.5 | NZ_JVGP01000013_1_148 | -
ARGSL: Argininosuccinate lyase | N(omega)-(L-Arginino)succinate <-> L-Arginine + Fumarate | cytosol | 4.3.2.1 | NZ_JVGP01000013_1_147 | -
GLU5K: Glutamate 5-kinase | ATP + L-Glutamate -> ADP + L-Glutamate 5-phosphate | cytosol | 2.7.2.11 | NZ_JVGP01000013_1_93 | -
G5SD: Glutamate-5-semialdehyde dehydrogenase | L-Glutamate 5-phosphate + H+ + NADPH -> L-Glutamate 5-semialdehyde + NADP+ + Phosphate | cytosol | 1.2.1.41 | NZ_JVGP01000013_1_92 | -
G5SADs: L-glutamate 5-semialdehyde dehydratase (spontaneous) | L-Glutamate 5-semialdehyde -> 1-Pyrroline-5-carboxylate + H+ + H2O | cytosol | - | none (spontaneous) | -
P5CR: Pyrroline-5-carboxylate reductase | 1-Pyrroline-5-carboxylate + 2 H+ + NADPH -> NADP+ + L-Proline | cytosol | 1.5.1.2 | NZ_JVGP01000013_1_91 | -
P5CRx: Pyrroline-5-carboxylate reductase(nadh) | 1-Pyrroline-5-carboxylate + 2 H+ + NADH -> NAD+ + L-Proline | cytosol | 1.5.99.8 | NZ_JVGP01000013_1_91 | -

Genes: NZ_JVGP01000013_1_147, NZ_JVGP01000013_1_148, NZ_JVGP01000013_1_20, NZ_JVGP01000013_1_21, NZ_JVGP01000013_1_92, NZ_JVGP01000013_1_93, NZ_JVGP01000029_1_7, NZ_JVGP01000013_1_91